One subsystem of AGORA2 Escherichia coli 2850750, a genome-scale metabolic model of Escherichia coli 2850750, version 2.01: 8 reactions and 12 genes.

1. 2-Dehydro-3-deoxy-L-arabinonate hydro-lyase, EC 4.2.1.43
   2-Dehydro-3-deoxy-L-pentonate -> 2,5-Dioxopentanoate + Water  (cytosol)
   Genes: EC2850750_RS09070 or WP_001390383.1
   MetaNetX MNXR7131

2. L-ascorbate 6-phosphate lactonase, EC 3.1.1.-
   L-ascorbate-6-phosphate + Water -> 3-keto-L-gulonate-6-phosphate + proton  (cytosol)
   Genes: EC2850750_RS24780
   MetaNetX MNXR68413

3. galactarate dehydratase, EC 4.2.1.42
   D-Galactarate -> 5-Dehydro-4-deoxy-D-glucarate + Water  (cytosol)
   Genes: EC2850750_RS09130 or EC2850750_RS22540 or WP_001584015.1 or WP_000699447.1
   MetaNetX MNXR2498

4. 5-dehydro-4-deoxyglucarate aldolase, EC 4.1.2.20
   5-Dehydro-4-deoxy-D-glucarate -> 2-Hydroxy-3-oxopropanoate + Pyruvate  (cytosol)
   Genes: EC2850750_RS19205
   MetaNetX MNXR2674

5. 2-dehydro-3-deoxyglucarate aldolase (EC 4.1.2.20)
   2-Hydroxy-3-oxopropanoate + Pyruvate <-> 2-Dehydro-3-deoxy-D-glucarate  (cytosol)
   Genes: EC2850750_RS19205
   MetaNetX MNXR6097

6. glucarate dehydratase, EC 4.2.1.40
   D-glucarate(2-) -> 5-Dehydro-4-deoxy-D-glucarate + Water  (cytosol)
   Genes: WP_000098237.1 or WP_000211758.1 or EC2850750_RS16680
   MetaNetX MNXR2675

7. D-glucarate hydro-lyase, EC 4.2.1.40
   D-glucarate(2-) -> 2-Dehydro-3-deoxy-D-glucarate + Water  (cytosol)
   Genes: EC2850750_RS16680 or WP_000211758.1 or WP_000098237.1
   MetaNetX MNXR17798

8. L-Gulono-1,4-lactone lactonohydrolase
   L-gulono-1,4-lactone + Water <-> L-gulonate + proton  (cytosol)
   Genes: WP_000635545.1

Genes: EC2850750_RS09070, WP_001390383.1, EC2850750_RS19205, EC2850750_RS24780, EC2850750_RS09130, EC2850750_RS22540, WP_001584015.1, WP_000699447.1, WP_000098237.1, WP_000211758.1, EC2850750_RS16680, WP_000635545.1

Subsystem: Ascorbate and aldarate metabolism